Pathway: Degradation of aromatic compounds - Candidatus Mycobacterium wuenschmannii
KEGG pathway mwu01220
Organism: Candidatus Mycobacterium wuenschmannii (Prokaryotes > Bacteria > Actinomycetota > Mycobacterium)
Derived from the reference map by orthology, which does not show that the pathway is active here.
Class: Pathway map

Microorganisms are known to be capable of degrading diverse chemical substances including man-made chemicals in the environment that are mostly aromatic compounds. This diagram illustrates combination patterns of reaction modules for biodegradation of aromatic compounds, consisting of three main types of ring dihydroxylation modules, followed by meta- or ortho-cleavage modules, together with an optional preprocessing module for converting methyl group to carboxyl group on the aromatic ring.

Trans-cinnamate degradation, trans-cinnamate => acetyl-CoA (module M00545, complete in this genome):
1) trans-Cinnamate => cis-3-(3-Carboxyethenyl)-3,5-cyclohexadiene-1,2-diol. trans-Cinnamate + Oxygen + NADH + H+ <=> cis-3-(3-Carboxyethenyl)-3,5-cyclohexadiene-1,2-diol + NAD+ (R06783, EC 1.14.12.19). Catalysed by 3-phenylpropionate/trans-cinnamate dioxygenase ferredoxin reductase component: PT015_05840, PT015_13185.
2) cis-3-(3-Carboxyethenyl)-3,5-cyclohexadiene-1,2-diol => trans-2,3-Dihydroxycinnamate. Reaction R06785. No gene is listed for this step.
3) From the substrate of step 1: trans-Cinnamate => trans-3-Hydroxycinnamate. Reaction R06781. No gene is listed for this step.
4) trans-3-Hydroxycinnamate => trans-2,3-Dihydroxycinnamate. trans-3-Hydroxycinnamate + Oxygen + NADH + H+ <=> trans-2,3-Dihydroxycinnamate + H2O + NAD+ (R06787, EC 1.14.13.127). Catalysed by 3-(3-hydroxy-phenyl)propionate hydroxylase: PT015_00110, PT015_14325.
5) trans-2,3-Dihydroxycinnamate => 2-Hydroxy-6-ketononatrienedioate. trans-2,3-Dihydroxycinnamate + Oxygen <=> 2-Hydroxy-6-ketononatrienedioate (R06788, EC 1.13.11.16). Catalysed by 2,3-dihydroxyphenylpropionate 1,2-dioxygenase: PT015_14320.
6) 2-Hydroxy-6-ketononatrienedioate => 2-Hydroxy-2,4-pentadienoate. 2-Hydroxy-6-ketononatrienedioate + H2O <=> 2-Hydroxy-2,4-pentadienoate + Fumarate (R06789, EC 3.7.1.14). Catalysed by 2-hydroxy-6-oxonona-2,4-dienedioate hydrolase: PT015_14005, PT015_14330.
7) 2-Hydroxy-2,4-pentadienoate => 4-Hydroxy-2-oxopentanoate. 2-Hydroxy-2,4-pentadienoate + H2O <=> 4-Hydroxy-2-oxopentanoate (R02601, EC 4.2.1.80). Catalysed by 2-keto-4-pentenoate hydratase: PT015_15360.
8) 4-Hydroxy-2-oxopentanoate => Acetaldehyde. Acetaldehyde + Pyruvate <=> 4-Hydroxy-2-oxopentanoate (R00750, EC 4.1.3.39). Catalysed by 4-hydroxy 2-oxovalerate aldolase: dmpG (PT015_15350).
9) Acetaldehyde => Acetyl-CoA. Acetaldehyde + CoA + NAD+ <=> Acetyl-CoA + NADH + H+ (R00228, EC 1.2.1.10). Catalysed by acetaldehyde dehydrogenase: PT015_15355.

Further reactions:
  2-Oxo-2,3-dihydrofuran-5-acetate => 3-Oxoadipate. 2-Oxo-2,3-dihydrofuran-5-acetate + H2O <=> 3-Oxoadipate (R02991, EC 3.1.1.24). Catalysed by 3-oxoadipate enol-lactonase: PT015_01445.
  4-Isopropylbenzaldehyde => p-Cumate. 4-Isopropylbenzaldehyde + NAD+ + H2O <=> p-Cumate + NADH + H+ (R05235, EC 1.2.1.29). Catalysed by p-cumic aldehyde dehydrogenase: PT015_07275.
  2-Hydroxycyclohexane-1-carbonyl-CoA => 2-Oxocyclohexane-1-carbonyl-CoA. 2-Hydroxycyclohexane-1-carbonyl-CoA + NAD+ <=> 2-Oxocyclohexane-1-carbonyl-CoA + NADH + H+ (R05582, EC 1.1.1.-). Catalysed by 2-hydroxycyclohexanecarboxyl-CoA dehydrogenase: PT015_01420, PT015_13950, PT015_18685, PT015_24430.
  Succinate + 2-Hydroxy-2,4-pentadienoate => 2-Hydroxy-6-oxonona-2,4-diene-1,9-dioate. 2-Hydroxy-2,4-pentadienoate + Succinate <=> 2-Hydroxy-6-oxonona-2,4-diene-1,9-dioate + H2O (R02603, EC 3.7.1.14). Catalysed by 2-hydroxy-6-oxonona-2,4-dienedioate hydrolase: PT015_14005, PT015_14330.
  2-Carboxy-2,5-dihydro-5-oxofuran-2-acetate => 2-Oxo-2,3-dihydrofuran-5-acetate. 2-Carboxy-2,5-dihydro-5-oxofuran-2-acetate <=> 2-Oxo-2,3-dihydrofuran-5-acetate + CO2 (R03470, EC 4.1.1.44). Catalysed by 4-carboxymuconolactone decarboxylase: PT015_00650, pcaC (PT015_03010), PT015_14155, PT015_14895.
  Cyclohexanone => epsilon-Caprolactone. Cyclohexanone + Oxygen + NADPH + H+ <=> epsilon-Caprolactone + NADP+ + H2O (R02231, EC 1.14.13.22). Catalysed by cyclohexanone monooxygenase: PT015_08160, PT015_18635, PT015_19125.
  epsilon-Caprolactone => 6-Hydroxyhexanoic acid. epsilon-Caprolactone + H2O <=> 6-Hydroxyhexanoic acid (R03751, EC 3.1.1.83). Catalysed by epsilon-lactone hydrolase: PT015_02180, PT015_13380.
  3,4-Dihydroxy-9,10-secoandrosta-1,3,5(10)-triene-9,17-dione => 3-Hydroxy-5,9,17-trioxo-4,5:9,10-disecoandrosta-1(10),2-dien-4-oate. 3,4-Dihydroxy-9,10-secoandrosta-1,3,5(10)-triene-9,17-dione + Oxygen <=> 3-Hydroxy-5,9,17-trioxo-4,5:9,10-disecoandrosta-1(10),2-dien-4-oate (R04597, EC 1.13.11.25). Catalysed by 3,4-dihydroxy-9,10-secoandrosta-1,3,5(10)-triene-9,17-dione 4,5-dioxygenase: bphC (PT015_15055), PT015_15560.
  3-Hydroxy-5,9,17-trioxo-4,5:9,10-disecoandrosta-1(10),2-dien-4-oate => 3-[(3aS,4S,7aS)-7a-Methyl-1,5-dioxo-octahydro-1H-inden-4-yl]propanoate. 3-Hydroxy-5,9,17-trioxo-4,5:9,10-disecoandrosta-1(10),2-dien-4-oate + H2O <=> 3-[(3aS,4S,7aS)-7a-Methyl-1,5-dioxo-octahydro-1H-inden-4-yl]propanoate + (2Z,4Z)-2-Hydroxyhexa-2,4-dienoate (R09883, EC 3.7.1.17). Catalysed by 4,5:9,10-diseco-3-hydroxy-5,9,17-trioxoandrosta-1(10),2-diene-4-oate hydrolase: PT015_00105, PT015_15565.
  (4R,7R)-4-Isopropenyl-7-methyl-2-oxo-oxepanone => (3R)-6-Hydroxy-3-isopropenyl-heptanoate. (4R,7R)-4-Isopropenyl-7-methyl-2-oxo-oxepanone + H2O <=> (3R)-6-Hydroxy-3-isopropenyl-heptanoate (R06390, EC 3.1.1.83). Catalysed by epsilon-lactone hydrolase: PT015_02180, PT015_13380.
  3-(3-Hydroxyphenyl)propanoic acid => 3-(2,3-Dihydroxyphenyl)propanoate. 3-(3-Hydroxyphenyl)propanoic acid + Oxygen + NADH + H+ <=> 3-(2,3-Dihydroxyphenyl)propanoate + H2O + NAD+ (R06786, EC 1.14.13.127). Catalysed by 3-(3-hydroxy-phenyl)propionate hydroxylase: PT015_00110, PT015_14325.
  3-(2,3-Dihydroxyphenyl)propanoate => 2-Hydroxy-6-oxonona-2,4-diene-1,9-dioate. 3-(2,3-Dihydroxyphenyl)propanoate + Oxygen <=> 2-Hydroxy-6-oxonona-2,4-diene-1,9-dioate (R04376, EC 1.13.11.16). Catalysed by 2,3-dihydroxyphenylpropionate 1,2-dioxygenase: PT015_14320.
  Phenylpropanoate => cis-3-(Carboxy-ethyl)-3,5-cyclo-hexadiene-1,2-diol. Phenylpropanoate + Oxygen + NADH + H+ <=> cis-3-(Carboxy-ethyl)-3,5-cyclo-hexadiene-1,2-diol + NAD+ (R06782, EC 1.14.12.19). Catalysed by 3-phenylpropionate/trans-cinnamate dioxygenase ferredoxin reductase component: PT015_05840, PT015_13185.
  1-Hydroxymethylnaphthalene => 1-Naphthaldehyde. 1-Hydroxymethylnaphthalene + NAD+ <=> 1-Naphthaldehyde + NADH + H+ (R06917, EC 1.1.1.1). Catalysed by S-(hydroxymethyl)glutathione dehydrogenase / alcohol dehydrogenase: PT015_14945; alcohol dehydrogenase, propanol-preferring: PT015_05805, PT015_19715.
  (2-Naphthyl)methanol => 2-Naphthaldehyde. (2-Naphthyl)methanol + NAD+ <=> 2-Naphthaldehyde + NADH + H+ (R06927, EC 1.1.1.1). Catalysed by S-(hydroxymethyl)glutathione dehydrogenase / alcohol dehydrogenase: PT015_14945; alcohol dehydrogenase, propanol-preferring: PT015_05805, PT015_19715.

Modules complete in this genome:
  Trans-cinnamate degradation, trans-cinnamate => acetyl-CoA (M00545)
